One subsystem of Betaproteobacteria_bacterium (AuReMe/HoloInteract), a genome-scale metabolic model of Betaproteobacteria bacterium: 6 reactions and 11 genes.

reaction | equation | compartment | EC | gene rule | PMID
fumarate hydratase | (S)-malate <-> fumarate + H2O | cytosol | - | IPN24_20465 | -
succinate dehydrogenase flavoprotein subunit | a menaquinol + fumarate <-> a menaquinone + succinate | cytosol | - | (IPN24_20480) or (IPN24_01875) or (IPN24_20475) or (IPN24_20470) | -
ADP-forming succinate--CoA ligase subunit beta | succinate + CoA + ATP <-> succinyl-CoA + ADP + phosphate | cytosol | - | (IPN24_16920) or (IPN24_16915) | -
NADP-dependent isocitrate dehydrogenase | D-threo-isocitrate + NADP+ <-> 2-oxoglutarate + CO2 + NADPH | cytosol | - | IPN24_13005 | -
malate dehydrogenase | (S)-malate + NAD+ <-> oxaloacetate + NADH + H+ | cytosol | - | IPN24_01855 | -
pyruvate ferredoxin oxidoreductase | pyruvate + CoA + 2 an oxidized ferredoxin [iron-sulfur] cluster <-> acetyl-CoA + CO2 + 2 a reduced ferredoxin [iron-sulfur] cluster + H+ | cytosol | - | (IPN24_20455) or (IPN24_20450) | -

Genes: IPN24_20465, IPN24_13005, IPN24_01855, IPN24_20455, IPN24_20450, IPN24_20480, IPN24_01875, IPN24_20475, IPN24_20470, IPN24_16920, IPN24_16915

Subsystem: reductive TCA cycle I